One subsystem of SRR9222463.asm1 (Gibbons-Lab/2021_microbiome_course_data), a genome-scale metabolic model of an organism or community that the file does not name: 9 reactions and 7 genes.
The model file names no subsystems; reactions are grouped by the subsystem or pathway that their identifiers have in BiGG, VMH, KEGG or MetaCyc, so a group may be only a fragment of its pathway.

1. A6PAG
   ATP + D-Galactose => ADP + D-Galactose 6-phosphate + H+  (cytosol)
   Genes: k79_53_23

2. A6PAG2
   ATP + Beta D-Galactose => ADP + D-Galactose 6-phosphate + H+  (cytosol)
   Genes: k79_53_23

3. ABFPT2
   ATP + Beta-D-fructose => ADP + D-Fructose 6-phosphate + H+  (cytosol)

4. CD6P
   CTP + D-Fructose 6-phosphate => CDP + D-Fructose 1,6-bisphosphate + H+  (cytosol)
   Genes: k79_12_9

5. ID6P
   D-Fructose 6-phosphate + ITP => D-Fructose 1,6-bisphosphate + H+ + IDP  (cytosol)
   Genes: k79_12_9

6. UTP:D-fructose-6-phosphate 1-phosphotransferase EC:2.7.1.11
   D-Fructose 6-phosphate + UTP => D-Fructose 1,6-bisphosphate + H+ + UDP  (cytosol)
   Genes: k79_12_9

7. D Fructose 1 phosphate D glyceraldehyde 3 phosphate lyase, EC 4.1.2.13
   D-Fructose 1-phosphate <=> Dihydroxyacetone phosphate + D-Glyceraldehyde  (cytosol)
   Genes: k79_62_62 or k79_66_13

8. Mannose 1 phosphate guanylyltransferase, EC 2.7.7.13
   GTP + H+ + D-Mannose 1-phosphate => GDP-D-mannose + Diphosphate  (cytosol)
   Genes: k79_15_16 or k79_23_2

9. D sorbitol dehydrogenase  D fructose producing, EC 1.1.1.14, 1.1.1.15
   Nicotinamide adenine dinucleotide + D-Sorbitol => D-Fructose + H+ + Nicotinamide adenine dinucleotide - reduced  (cytosol)
   Genes: k79_169_12

Subsystem: Fructose and mannose metabolism